Pathway: O-Antigen nucleotide sugar biosynthesis - Allobosea sp. F3-2
KEGG pathway bof00541
Organism: Allobosea sp. F3-2 (Prokaryotes > Bacteria > Alphaproteobacteria > Allobosea)
Derived from the reference map by orthology, which does not show that the pathway is active here.
Class: Metabolism > Glycan biosynthesis and metabolism

dTDP-L-Rha biosynthesis, Glc-1P => dTDP-L-Rha (module M00793, complete in this genome)
Step 1: D-Glucose 1-phosphate => dTDP-glucose. dTTP + D-Glucose 1-phosphate <=> Diphosphate + dTDP-glucose (R02328, EC 2.7.7.24). Catalysed by glucose-1-phosphate thymidylyltransferase: rfbA (FQV39_16270), FQV39_19380.
Step 2: dTDP-glucose => dTDP-4-oxo-6-deoxy-D-glucose. dTDP-glucose <=> dTDP-4-oxo-6-deoxy-D-glucose + H2O (R06513, EC 4.2.1.46). Catalysed by dTDP-glucose 4,6-dehydratase: rfbB (FQV39_16255).
Step 3: dTDP-4-oxo-6-deoxy-D-glucose <=> dTDP-4-dehydro-beta-L-rhamnose (R06514, EC 5.1.3.13). Catalysed by dTDP-4-dehydrorhamnose 3,5-epimerase: rfbC (FQV39_08105), rfbC (FQV39_16260), rfbC (FQV39_17280).
Step 4: dTDP-4-dehydro-beta-L-rhamnose => dTDP-L-rhamnose. dTDP-L-rhamnose + NADP+ <=> dTDP-4-dehydro-beta-L-rhamnose + NADPH + H+ (R02777, EC 1.1.1.133). Catalysed by dTDP-4-dehydrorhamnose reductase: rfbD (FQV39_16265), FQV39_16320.

CDP-Abe biosynthesis, Glc-1P => CDP-Abe (module M01030, partly present)
Step 1: D-Glucose 1-phosphate <=> CDP-glucose. CTP + D-Glucose 1-phosphate <=> Diphosphate + CDP-glucose (R00956, EC 2.7.7.33). Catalysed by glucose-1-phosphate cytidylyltransferase: FQV39_08120.
Step 2: CDP-glucose => CDP-4-dehydro-6-deoxy-D-glucose. CDP-glucose <=> CDP-4-dehydro-6-deoxy-D-glucose + H2O (R02426, EC 4.2.1.45). Catalysed by CDP-glucose 4,6-dehydratase: rfbG (FQV39_08100).
Step 3: CDP-4-dehydro-6-deoxy-D-glucose => CDP-4-dehydro-3,6-dideoxy-D-glucose. CDP-4-dehydro-3,6-dideoxy-D-glucose + NAD+ + H2O <=> CDP-4-dehydro-6-deoxy-D-glucose + NADH + H+ (R03391, EC 1.17.1.1). Catalysed by CDP-4-dehydro-6-deoxyglucose reductase, E3: FQV39_23385. Alternatively: CDP-4-dehydro-3,6-dideoxy-D-glucose + NADP+ + H2O <=> CDP-4-dehydro-6-deoxy-D-glucose + NADPH + H+ (R03392, EC 1.17.1.1). Catalysed by CDP-4-dehydro-6-deoxyglucose reductase, E3: FQV39_23385.
Step 4: CDP-4-dehydro-3,6-dideoxy-D-glucose => CDP-abequose. Reaction R08711. No gene is listed for this step.

Further reactions
* UDP-N-acetyl-alpha-D-glucosamine => UDP-2-acetamido-2,6-dideoxy-beta-L-arabino-hexos-4-ulose. UDP-N-acetyl-alpha-D-glucosamine <=> UDP-2-acetamido-2,6-dideoxy-beta-L-arabino-hexos-4-ulose + H2O (R09697, EC 4.2.1.115). Catalysed by UDP-N-acetylglucosamine 4,6-dehydratase: FQV39_16315.
* UDP-glucose => UDP-glucuronate. UDP-glucose + H2O + 2 NAD+ <=> UDP-glucuronate + 2 NADH + 2 H+ (R00286, EC 1.1.1.22). Catalysed by UDPglucose 6-dehydrogenase: FQV39_24710.
* UDP-N-acetyl-alpha-D-glucosamine => UDP-N-acetyl-2-amino-2-deoxy-D-glucuronate. UDP-N-acetyl-alpha-D-glucosamine + 2 NAD+ + H2O <=> UDP-N-acetyl-2-amino-2-deoxy-D-glucuronate + 2 NADH + 2 H+ (R00421, EC 1.1.1.136). Catalysed by UDP-N-acetyl-D-glucosamine dehydrogenase: FQV39_16250.
* dTDP-4-oxo-6-deoxy-D-glucose => dTDP-4-amino-4,6-dideoxy-D-galactose. dTDP-4-amino-4,6-dideoxy-D-galactose + 2-Oxoglutarate <=> dTDP-4-oxo-6-deoxy-D-glucose + L-Glutamate (R04438, EC 2.6.1.59). Catalysed by dTDP-4-amino-4,6-dideoxygalactose transaminase: rffA (FQV39_03280).
* UDP-N-acetyl-alpha-D-glucosamine <=> UDP-N-acetyl-D-mannosamine (R00420, EC 5.1.3.14). Catalysed by UDP-N-acetylglucosamine 2-epimerase (non-hydrolysing): FQV39_08160, FQV39_16310.
* D-Mannose 1-phosphate <=> GDP-mannose. GTP + D-Mannose 1-phosphate <=> Diphosphate + GDP-mannose (R00885, EC 2.7.7.13). Catalysed by mannose-1-phosphate guanylyltransferase / mannose-6-phosphate isomerase: FQV39_15205, FQV39_16415.
* D-Glucose 1-phosphate <=> UDP-glucose. UTP + D-Glucose 1-phosphate <=> Diphosphate + UDP-glucose (R00289, EC 2.7.7.9). Catalysed by UTP--glucose-1-phosphate uridylyltransferase: galU (FQV39_25030).
* N-Acetyl-alpha-D-glucosamine 1-phosphate => UDP-N-acetyl-alpha-D-glucosamine. UTP + N-Acetyl-alpha-D-glucosamine 1-phosphate <=> Diphosphate + UDP-N-acetyl-alpha-D-glucosamine (R00416, EC 2.7.7.23). Catalysed by bifunctional UDP-N-acetylglucosamine pyrophosphorylase / glucosamine-1-phosphate N-acetyltransferase: glmU (FQV39_03530).

Other genes on the map
* FQV39_22835: NAD-dependent epimerase/dehydratase family protein [K01784; EC 5.1.3.2]
* galE (FQV39_25025): UDP-glucose 4-epimerase GalE [K01784; EC 5.1.3.2]
* FQV39_06005: NAD(P)-dependent oxidoreductase [K01784; EC 5.1.3.2]
* FQV39_13615: NAD(P)-dependent oxidoreductase [K01784; EC 5.1.3.2]
* FQV39_24695: NAD-dependent epimerase [K08679; EC 5.1.3.6]
* FQV39_24690: phosphomannomutase [K01840; EC 5.4.2.8]

Modules complete in this genome
* dTDP-L-Rha biosynthesis, Glc-1P => dTDP-L-Rha (M00793)
